consensus_com (YunliEricHsieh/IMIC): Reactions with no subsystem (part 100 of 167)
Organism: an organism or community that the file does not name
47517 reactions and 12005 genes.

- MNXM3 + MNXM108 + MNXM727276 => MNXM1 + MNXM11 + MNXM728294 + MNXM1106160 in the cytosol_12. MNXR191008_c12, encoded by HLV32_RS10945.
- MNXM1106160 + MNXM732966 => MNXM727276 + MNXM731669 in the cytosol_12. MNXR136208_c12, no gene assigned.
- 8 H2O + 8 MNXM8 + MNXM3 + MNXM236 + 9 MNXM727276 + 8 MNXM1105936 => 8 MNXM1 + 8 MNXM10 + MNXM11 + MNXM728294 + 9 MNXM1104266 + 8 MNXM1105762 in the cytosol_12. MNXR153511_c12, encoded by HLV32_RS03720 or HLV32_RS04110 or HLV32_RS09525 or HLV32_RS10435.
- MNXM1 + MNXM10 + MNXM5960 => MNXM8 + MNXM1469 in the cytosol_12. MNXR135779_c12, encoded by HLV32_RS02995.
- MNXM1 + MNXM731940 + MNXM1469 => MNXM13 + MNXM740696 + MNXM6839 in the cytosol_12. MNXR135713_c12, encoded by HLV32_RS11150.
- MNXM1106093 + MNXM740696 => MNXM727276 + MNXM731940 in the cytosol_12. MNXR145557_c12, encoded by HLV32_RS12255.
- MNXM8 + MNXM727276 + MNXM305 => MNXM10 + MNXM13 + MNXM1106156 in the cytosol_12. MNXR188437_c12, no gene assigned.
- MNXM1 + MNXM10 + MNXM728711 => MNXM8 + MNXM728537 in the cytosol_12. MNXR135781_c12, encoded by HLV32_RS02995.
- MNXM1 + MNXM731940 + MNXM728537 => MNXM13 + MNXM740696 + MNXM3491 in the cytosol_12. MNXR135714_c12, encoded by HLV32_RS11150.
- MNXM3 + MNXM740696 + MNXM900 => 2 MNXM1 + MNXM11 + MNXM728294 + MNXM162372 in the cytosol_12. MNXR135718_c12, encoded by HLV40_RS03415.
- 2 MNXM11 + MNXM1100857 => 2 MNXM1103553 + MNXM1101269 in the cytosol_12. MNXR120102_c12_r, encoded by HLV40_RS11835 or HLV40_RS11835.
- 2 MNXM1103553 + MNXM1101269 => 2 MNXM11 + MNXM1100857 in the cytosol_12. MNXR120102_c12, encoded by HLV40_RS07745.
- MNXM11 + MNXM11740 => MNXM1103553 + MNXM1104368 in the cytosol_12. MNXR114873_c12_r, encoded by HLV40_RS01115.
- MNXM1103553 + MNXM1105057 => MNXM1 + MNXM1103285 + MNXM738283 in the cytosol_12. MNXR188391_c12, encoded by HLV32_RS06355.
- MNXM1103285 + MNXM735047 => MNXM286 + MNXM1101285 in the cytosol_12. MNXR188121_c12_r, no gene assigned.
- H2O + MNXM1101285 => MNXM9 + MNXM1103400 in the cytosol_12. MNXR188143_c12, encoded by HLV40_RS13480.
- MNXM9 + MNXM1103400 => MNXM733114 + MNXM1103205 in the cytosol_12. MNXR146175_c12, encoded by HLV32_RS05110 or HLV32_RS05115.
- MNXM733114 + MNXM1103205 => MNXM9 + MNXM1103400 in the cytosol_12. MNXR146175_c12_r, encoded by HLV32_RS05110 or HLV32_RS05115.
- H2O + MNXM1103400 => MNXM733114 + MNXM1108051 in the cytosol_12. MNXR145108_c12, encoded by HLV40_RS08000.
- MNXM123 + MNXM1108051 => H2O + MNXM731818 in the cytosol_12. MNXR146298_c12_r, encoded by HLV32_RS06770 or HLV32_RS10645.
- H2O + MNXM731818 => MNXM123 + MNXM1108051 in the cytosol_12. MNXR146298_c12, encoded by HLV32_RS06770 or HLV32_RS10645.
- MNXM174 + MNXM1108051 => H2O + MNXM1103769 in the cytosol_12. MNXR189024_c12_r, encoded by HLV40_RS15730.
- MNXM9 + MNXM1103769 => MNXM174 + MNXM1103205 in the cytosol_12. MNXR188726_c12, encoded by HLV32_RS05150.
- MNXM732487 + MNXM1103205 => MNXM9 + MNXM1103335 in the cytosol_12. MNXR132656_c12_r, encoded by HLV32_RS05110 or HLV32_RS05115.
- MNXM9 + MNXM1103335 => MNXM732487 + MNXM1103205 in the cytosol_12. MNXR132656_c12, encoded by HLV32_RS05110 or HLV32_RS05115.
- MNXM1103205 + MNXM1102325 => MNXM9 + MNXM733458 in the cytosol_12. MNXR189834_c12_r, encoded by HLV32_RS06775 or HLV32_RS11080.
- MNXM9 + MNXM733458 => MNXM1103205 + MNXM1102325 in the cytosol_12. MNXR189834_c12, encoded by HLV32_RS06470.
- MNXM9 + MNXM1104130 => MNXM1093344 + MNXM1106065 in the cytosol_12. MNXR145639_c12, no gene assigned.
- H2O + MNXM1093344 => MNXM1137670 + MNXM1104039 in the cytosol_12. MNXR188425_c12, encoded by HLV32_RS12120.
- H2O + MNXM1104039 => MNXM1137670 + MNXM1104617 in the cytosol_12. MNXR188423_c12, encoded by HLV32_RS12120.
- H2O + MNXM1104617 => MNXM1137670 + MNXM1104527 in the cytosol_12. MNXR188421_c12, encoded by HLV32_RS12120.
- H2O + MNXM1104527 => MNXM1137670 + MNXM1106000 in the cytosol_12. MNXR183534_c12, encoded by HLV32_RS12120.
- H2O + MNXM1106000 => 2 MNXM1137670 in the cytosol_12. MNXR184967_c12, encoded by HLV32_RS07310.
- MNXM1137670 => MNXM1105026 in the cytosol_12. MNXR134274_c12_r, encoded by HLV32_RS04570.
- MNXM1105026 => MNXM1137670 in the cytosol_12. MNXR134274_c12, encoded by HLV32_RS05645 or HLV32_RS06840.
- MNXM1137670 => MNXM1105027 in the cytosol_12. MNXR157985_c12_r, encoded by HLV32_RS06650.
- MNXM1105027 => MNXM1105810 in the cytosol_12. MNXR191843_c12, encoded by HLV32_RS07065 or HLV32_RS12480.
- MNXM1105858 + MNXM1105810 => H2O + MNXM448 in the cytosol_12. MNXR99591_c12_r, encoded by HLV32_RS07105.
- H2O + MNXM448 => MNXM1105858 + MNXM1105810 in the cytosol_12. MNXR99591_c12, no gene assigned.
- MNXM1105858 => MNXM1107898 in the cytosol_12. MNXR191975_c12, encoded by HLV32_RS09025.
- MNXM1103718 + MNXM1107898 => MNXM1 + MNXM1102191 + MNXM1106095 in the cytosol_12. MNXR173114_c12, encoded by HLV32_RS08970.
- MNXM741334 + MNXM1102191 => H2O + MNXM411 + MNXM729079 in the cytosol_12. MNXR146329_c12, no gene assigned.
- MNXM40333 + MNXM411 => MNXM3 + MNXM266 in the cytosol_12. MNXR97053_c12_r, no gene assigned.
- MNXM3 + MNXM266 => MNXM40333 + MNXM411 in the cytosol_12. MNXR97053_c12, no gene assigned.
- MNXM40333 + MNXM1093219 => MNXM3 + MNXM1091720 in the cytosol_12. MNXR154207_c12, encoded by HLV32_RS05545.
- MNXM3 + MNXM1697 + MNXM877 => MNXM1 + MNXM40333 + MNXM9 + MNXM1104880 in the cytosol_12. MNXR190579_c12, encoded by HLV32_RS05665.
- MNXM1 + MNXM1170 => MNXM13 + MNXM1238 in the cytosol_12. MNXR100935_c12, encoded by HLV32_RS01430 or (HLV32_RS01430 and HLV32_RS05855) or (HLV32_RS05855 and HLV32_RS06560).
- MNXM1238 => MNXM901 in the cytosol_12. MNXR105224_c12, encoded by HLV32_RS10215 or HLV32_RS10220 or HLV32_RS10115.
- MNXM901 => MNXM186 in the cytosol_12. MNXR103434_c12, encoded by HLV32_RS09580.
- MNXM1104056 + MNXM186 => MNXM739945 + MNXM733314 in the cytosol_12. MNXR104868_c12, encoded by HLV32_RS02925.
- MNXM3 + MNXM733314 => MNXM1 + MNXM40333 + MNXM507505 in the cytosol_12. MNXR145949_c12, encoded by HLV32_RS05615 or HLV32_RS05620.
- MNXM1 + MNXM3 + MNXM729132 => MNXM11 + MNXM732890 in the cytosol_12. MNXR145437_c12, encoded by HLV32_RS00455 or HLV32_RS00755.
- MNXM732890 => MNXM728294 + MNXM147499 in the cytosol_12. MNXR101080_c12, encoded by HLV32_RS00455 or HLV32_RS00755.
- MNXM3 + MNXM728294 => 2 MNXM40333 in the cytosol_12. MNXR95450_c12, encoded by HLV32_RS04940.
- MNXM40333 + MNXM1093420 => MNXM1 + MNXM738702 + MNXM9 + MNXM728294 in the cytosol_12. MNXR159751_c12, encoded by HLV32_RS05540.
- H2O + MNXM1 + MNXM3509 => MNXM729302 + MNXM386 in the cytosol_12. MNXR101425_c12, no gene assigned.
- MNXM1 + MNXM738702 + MNXM386 => MNXM5 + MNXM772 in the cytosol_12. MNXR97815_c12_r, encoded by HLV32_RS05150.
- MNXM5 + MNXM732052 => MNXM1 + MNXM738702 + MNXM392 in the cytosol_12. MNXR100336_c12, encoded by HLV32_RS11615 or HLV32_RS12435.
- MNXM1 + MNXM738702 + MNXM232 => MNXM5 + MNXM191 in the cytosol_12. MNXR101891_c12, encoded by HLV32_RS00130 or HLV32_RS10170.
- MNXM5 + MNXM737068 => MNXM1 + MNXM738702 + MNXM169454 in the cytosol_12. MNXR146762_c12, encoded by HLV32_RS02925.
- MNXM169454 => MNXM731281 in the cytosol_12. MNXR146751_c12, encoded by HLV32_RS07085.
- MNXM3 + MNXM731281 => MNXM1 + MNXM40333 + MNXM186 in the cytosol_12. MNXR146759_c12, encoded by HLV32_RS03730.
- MNXM258 + MNXM186 => MNXM739945 + MNXM1107898 in the cytosol_12. MNXR146555_c12, no gene assigned.
- MNXM1101474 + MNXM1107898 => MNXM1 + MNXM1106095 + MNXM1102128 in the cytosol_12. MNXR173115_c12, encoded by HLV32_RS08970.
- MNXM1102128 + MNXM741339 => H2O + MNXM572 + MNXM729081 in the cytosol_12. MNXR146337_c12, encoded by HLV40_RS06545.
- H2O + MNXM572 + MNXM729081 => MNXM1102128 + MNXM741339 in the cytosol_12. MNXR146337_c12_r, encoded by HLV40_RS06545.
- MNXM1 + MNXM1105881 + MNXM1102128 => H2O + MNXM1104529 in the cytosol_12. MNXR189886_c12_r, encoded by HLV32_RS03405 or HLV32_RS03445 or HLV32_RS04565.
- MNXM1104529 => MNXM1100890 in the cytosol_12. MNXR146642_c12, encoded by HLV32_RS00950.
- MNXM1100890 => MNXM1104529 in the cytosol_12. MNXR146642_c12_r, encoded by HLV32_RS00950.
- MNXM1104529 => MNXM1101258 in the cytosol_12. MNXR151539_c12, encoded by HLV32_RS08965.
- H2O + MNXM1101258 => MNXM1105881 + MNXM1102128 in the cytosol_12. MNXR152324_c12, encoded by HLV32_RS02650 or HLV32_RS06580.
- MNXM40333 + MNXM1102128 => MNXM3 + MNXM1104823 in the cytosol_12. MNXR188974_c12_r, encoded by HLV32_RS04635.
- MNXM3 => MNXM11 + MNXM243 in the cytosol_12. MNXR95444_c12, encoded by HLV32_RS11280.
- H2O + MNXM243 => MNXM1 + MNXM728294 in the cytosol_12. MNXR95886_c12, encoded by HLV32_RS10910.
- MNXM1 + MNXM738702 + MNXM509 => MNXM5 + MNXM223 in the cytosol_12. MNXR101892_c12, encoded by HLV32_RS05540.
- MNXM737340 + MNXM223 => MNXM25 + MNXM509 in the cytosol_12. MNXR99637_c12, encoded by HLV40_RS11125 and HLV40_RS11130.
- MNXM1 + MNXM25 + MNXM729663 => MNXM738068 + MNXM820 in the cytosol_12. MNXR147683_c12, encoded by HLV32_RS02545 or HLV32_RS10415.
- MNXM738068 + MNXM20 => MNXM741173 + MNXM1214 in the cytosol_12. MNXR153293_c12, encoded by HLV32_RS01310 or HLV32_RS07300 or (HLV32_RS01305 and HLV32_RS01310).
- MNXM726339 + MNXM1214 => MNXM23 + MNXM1094289 in the cytosol_12. MNXR146789_c12, encoded by HLV32_RS07390.
- MNXM1094289 + MNXM418 + MNXM741334 => MNXM1 + MNXM26 + MNXM726339 + MNXM729076 + MNXM738068 in the cytosol_12. MNXR152927_c12, no gene assigned.
- MNXM1 + MNXM3 + MNXM355 => MNXM8 + MNXM11 in the cytosol_12. MNXR95841_c12, encoded by HLV32_RS02625.
- MNXM8 + MNXM552 + MNXM811 => MNXM10 + MNXM11 + MNXM13 + MNXM2178 in the cytosol_12. MNXR155802_c12, encoded by HLV32_RS06735.
- MNXM1 + MNXM10 + MNXM5961 => MNXM8 + MNXM162372 in the cytosol_12. MNXR135783_c12, encoded by HLV32_RS02995.
- MNXM1 + MNXM731940 + MNXM162372 => MNXM13 + MNXM740696 + MNXM6840 in the cytosol_12. MNXR135715_c12, encoded by HLV32_RS10780.
- MNXM3 + MNXM108 + MNXM740696 => 2 MNXM1 + MNXM11 + MNXM728294 + MNXM728537 in the cytosol_12. MNXR135717_c12, encoded by HLV40_RS09385.
- MNXM1 + MNXM1602 => MNXM13 + MNXM404 in the cytosol_12. MNXR102180_c12, encoded by HLV40_RS09465.
- MNXM76 + MNXM404 => MNXM1106762 + MNXM153 in the cytosol_12. MNXR191848_c12, encoded by HLV32_RS00160.
- MNXM1 + MNXM29 + MNXM1106762 => H2O + MNXM1093060 in the cytosol_12. MNXR157872_c12_r, encoded by HLV32_RS00360.
- H2O + MNXM1093060 => MNXM1 + MNXM29 + MNXM1106762 in the cytosol_12. MNXR157872_c12, encoded by HLV32_RS07060.
- MNXM1106762 + MNXM730221 => MNXM741664 + MNXM404 in the cytosol_12. MNXR191937_c12_r, encoded by HLV32_RS00160.
- MNXM8 + MNXM727276 + MNXM404 => MNXM10 + MNXM13 + MNXM1104535 in the cytosol_12. MNXR188585_c12, encoded by HLV32_RS04200.
- MNXM1 + MNXM10 + MNXM5958 => MNXM8 + MNXM728703 in the cytosol_12. MNXR135787_c12, encoded by HLV32_RS02995.
- MNXM728703 + MNXM732146 => MNXM90511 + MNXM740696 in the cytosol_12. MNXR135729_c12, encoded by HLV32_RS06770.
- MNXM3 + MNXM740696 + MNXM750 => MNXM1 + MNXM11 + MNXM728294 + MNXM728540 in the cytosol_12. MNXR151314_c12, encoded by HLV40_RS06635.
- MNXM1 + MNXM1103557 => MNXM13 + MNXM1104823 in the cytosol_12. MNXR188594_c12, no gene assigned.
- MNXM1 + MNXM730898 => MNXM13 + MNXM373 in the cytosol_12. MNXR103098_c12, encoded by HLV32_RS08340.
- MNXM1 + MNXM3 + MNXM373 => MNXM11 + MNXM1104543 in the cytosol_12. MNXR190696_c12, encoded by HLV32_RS07470.
- MNXM3 + MNXM1104543 => MNXM1 + MNXM40333 + MNXM727276 in the cytosol_12. MNXR190944_c12, encoded by HLV32_RS06360.
- MNXM1 + MNXM737312 => H2O + MNXM13 + MNXM730221 in the cytosol_12. MNXR151441_c12, no gene assigned.
- MNXM76 + MNXM730221 => MNXM741664 + MNXM153 in the cytosol_12. MNXR140524_c12, encoded by HLV32_RS00160.
- MNXM741173 + MNXM153 => MNXM20 + MNXM76 in the cytosol_12. MNXR105000_c12_r, encoded by HLV32_RS00950 or HLV32_RS03450.
- MNXM20 + MNXM943 => H2O + MNXM1 + MNXM741173 + MNXM1438 in the cytosol_12. MNXR97139_c12, encoded by HLV32_RS00810.
- 2 H2O + MNXM8 + MNXM1438 => MNXM1 + MNXM10 + MNXM792 in the cytosol_12. MNXR103138_c12, no gene assigned.
- MNXM1 + MNXM10 + MNXM1108176 => MNXM8 + MNXM1233 in the cytosol_12. MNXR192071_c12, encoded by HLV32_RS02545 or HLV32_RS10415.
- MNXM8 + MNXM1233 => MNXM1 + MNXM10 + MNXM729615 in the cytosol_12. MNXR147917_c12, encoded by HLV40_RS02605.
- MNXM1 + MNXM10 + MNXM2968 => MNXM8 + MNXM10616 in the cytosol_12. MNXR111836_c12, encoded by HLV32_RS06770.
- MNXM8 + MNXM10616 => MNXM1 + MNXM10 + MNXM2968 in the cytosol_12. MNXR111836_c12_r, encoded by HLV32_RS06770.
- MNXM1 + MNXM10 + MNXM735438 + MNXM9013 => H2O + MNXM8 + MNXM13 + MNXM32817 in the cytosol_12. MNXR114870_c12, encoded by HLV32_RS06770.
- H2O + MNXM8 + MNXM464 => MNXM1 + MNXM10 + MNXM736417 + MNXM300 in the cytosol_12. MNXR155846_c12, encoded by HLV32_RS04470.
- 2 MNXM1 + 2 MNXM10 + MNXM617 => 2 MNXM8 + MNXM1103936 in the cytosol_12. MNXR104809_c12, encoded by HLV32_RS06930.
- MNXM8 + MNXM1103936 => MNXM1 + MNXM10 + MNXM281 in the cytosol_12. MNXR190916_c12, encoded by HLV32_RS04200.
- MNXM1 + MNXM10 + MNXM112 => MNXM8 + MNXM1233 in the cytosol_12. MNXR173149_c12, encoded by HLV32_RS02545 or HLV32_RS10415.
- MNXM8 + MNXM1233 => MNXM1 + MNXM10 + MNXM1108176 in the cytosol_12. MNXR192071_c12_r, encoded by HLV32_RS02545 or HLV32_RS10415.
- MNXM1 + MNXM10 + MNXM1108175 => MNXM8 + MNXM1233 in the cytosol_12. MNXR192072_c12, encoded by HLV32_RS02545 or HLV32_RS10415.
- MNXM5 + MNXM1233 => MNXM1 + MNXM738702 + MNXM1108176 in the cytosol_12. MNXR191939_c12_r, encoded by HLV32_RS06930.
- MNXM3 + MNXM1108176 => MNXM1 + MNXM40333 + MNXM1106067 in the cytosol_12. MNXR192437_c12, encoded by HLV32_RS08065.
- MNXM1106067 + MNXM1104702 => MNXM1104754 + MNXM1106068 in the cytosol_12. MNXR152269_c12, encoded by HLV32_RS06295.
- MNXM1104754 + MNXM1106068 => MNXM1106067 + MNXM1104702 in the cytosol_12. MNXR152269_c12_r, encoded by HLV32_RS06295.
- MNXM1104702 => H2O + MNXM733484 in the cytosol_12. MNXR152275_c12, encoded by HLV32_RS00525 or HLV32_RS01995 or HLV32_RS04315 or HLV32_RS06300 or HLV32_RS06910 or HLV32_RS07935 or HLV32_RS08205 or HLV32_RS10980 or HLV32_RS11335 or HLV32_RS11835.
- MNXM726339 + MNXM1104702 => H2O + MNXM3379 in the cytosol_12. MNXR190084_c12, encoded by HLV32_RS07560 or HLV32_RS07465 or HLV32_RS07765.
- MNXM1104702 + MNXM738738 => MNXM1102128 + MNXM728288 in the cytosol_12. MNXR152409_c12, encoded by HLV32_RS04200.
- MNXM1102128 + MNXM739669 => MNXM1104529 + MNXM732762 in the cytosol_12. MNXR151860_c12_r, encoded by HLV32_RS06770.
- MNXM1104529 + MNXM732762 => MNXM1102128 + MNXM739669 in the cytosol_12. MNXR151860_c12, encoded by HLV32_RS06770.
- MNXM1102128 + MNXM728115 => MNXM1104529 + MNXM732171 in the cytosol_12. MNXR146661_c12_r, encoded by HLV32_RS06770.
- MNXM1104529 + MNXM732171 => MNXM1102128 + MNXM728115 in the cytosol_12. MNXR146661_c12, encoded by HLV32_RS06770.
- MNXM1102128 + MNXM1888 => MNXM1104754 + MNXM741363 in the cytosol_12. MNXR148750_c12_r, encoded by HLV32_RS08065.
- MNXM1102128 + MNXM728288 => MNXM1104702 + MNXM738738 in the cytosol_12. MNXR152409_c12_r, encoded by HLV32_RS11915.
- MNXM1105858 + MNXM1104702 => MNXM448 + MNXM1102128 in the cytosol_12. MNXR172016_c12, encoded by HLV40_RS02150.
- MNXM1102128 + MNXM727331 => MNXM722355 + MNXM731934 in the cytosol_12. MNXR145456_c12_r, encoded by HLV40_RS14730.
- MNXM722355 + MNXM731934 => MNXM1102128 + MNXM727331 in the cytosol_12. MNXR145456_c12, encoded by HLV40_RS14730.
- MNXM448 + MNXM1102128 => MNXM1105858 + MNXM1104702 in the cytosol_12. MNXR172016_c12_r, encoded by HLV40_RS02150.
- MNXM5 + MNXM1105858 => MNXM1 + MNXM738702 + MNXM1104491 in the cytosol_12. MNXR192434_c12, encoded by HLV40_RS08900.
- H2O + MNXM1104491 => MNXM1 + MNXM734080 in the cytosol_12. MNXR188641_c12, encoded by HLV32_RS01320 or HLV32_RS04195 or HLV32_RS10245.
- MNXM1 + MNXM40333 + MNXM73 => MNXM3 + MNXM23 in the cytosol_12. MNXR103371_c12, encoded by HLV32_RS06770.
- MNXM3 + MNXM9 + MNXM23 => MNXM1 + MNXM11 + MNXM728294 + MNXM73 in the cytosol_12. MNXR103107_c12, encoded by HLV32_RS07750 and HLV32_RS07755 and HLV32_RS07715 and HLV32_RS07740 and HLV32_RS07745.
- MNXM1 + MNXM9 + MNXM23 + MNXM735438 => MNXM732620 + MNXM280 + MNXM13 in the cytosol_12. MNXR146882_c12, no gene assigned.
- MNXM727276 + MNXM280 => MNXM9 + MNXM1104266 in the cytosol_12. MNXR188714_c12_r, encoded by HLV32_RS02765.
- MNXM9 + MNXM1104266 => MNXM727276 + MNXM280 in the cytosol_12. MNXR188714_c12, encoded by HLV32_RS02765.
- MNXM8 + MNXM727276 + MNXM244 => MNXM10 + MNXM1104266 + MNXM13 in the cytosol_12. MNXR188441_c12, no gene assigned.
- MNXM1 + MNXM10 + MNXM10331 => MNXM8 + MNXM14287 in the cytosol_12. MNXR112661_c12, no gene assigned.
- H2O + MNXM8 + MNXM736226 => 2 MNXM1 + MNXM10 + MNXM1107694 in the cytosol_12. MNXR157516_c12, encoded by HLV32_RS11045.
- MNXM1 + MNXM10 + MNXM166689 => MNXM8 + MNXM18754 in the cytosol_12. MNXR116968_c12, encoded by HLV32_RS01200.
- MNXM8 + MNXM18754 => MNXM1 + MNXM10 + MNXM166689 in the cytosol_12. MNXR116968_c12_r, encoded by HLV32_RS06770.
- MNXM1 + MNXM10 + MNXM172 => MNXM8 + MNXM728793 in the cytosol_12. MNXR145013_c12, encoded by HLV32_RS02545 or HLV32_RS07465 or HLV32_RS07765 or HLV32_RS07610 or HLV32_RS08420 or HLV32_RS10415.
- MNXM8 + MNXM728793 => MNXM1 + MNXM10 + MNXM172 in the cytosol_12. MNXR145013_c12_r, encoded by HLV32_RS02545 or HLV32_RS07465 or HLV32_RS07765 or HLV32_RS07610 or HLV32_RS08420 or HLV32_RS10415.
- MNXM1 + MNXM10 + 2 MNXM5 + 2 MNXM169 => MNXM8 + 2 MNXM738702 + 2 MNXM178 in the cytosol_12. rxn90018_c12, encoded by HLV32_RS04905 or HLV32_RS04900.
- H2O + MNXM738702 => MNXM1093419 in the cytosol_12. MNXR159749_c12, encoded by HLV32_RS08910.
- MNXM1093419 => MNXM1093420 in the cytosol_12. MNXR159752_c12, encoded by HLV32_RS08855.
- MNXM1093420 => MNXM1093419 in the cytosol_12. MNXR159752_c12_r, encoded by HLV32_RS08860.
- MNXM1 + MNXM738702 + MNXM611 => MNXM5 + MNXM602 in the cytosol_12. MNXR104378_c12, encoded by HLV32_RS01535.
- MNXM5 + MNXM740330 => MNXM1 + MNXM738702 + MNXM461 in the cytosol_12. MNXR107158_c12, encoded by HLV32_RS06285.
- MNXM1 + MNXM20 + MNXM799 => MNXM13 + MNXM730931 in the cytosol_12. MNXR146404_c12, encoded by HLV32_RS07060 or (HLV32_RS07250 and HLV32_RS07245 and HLV32_RS07255 and HLV32_RS07260 and HLV32_RS11430).
- MNXM730931 => MNXM23 + MNXM727527 in the cytosol_12. MNXR150167_c12, encoded by HLV32_RS01565.
- MNXM1 + MNXM23 + MNXM256 => MNXM13 + MNXM1705 in the cytosol_12. MNXR102428_c12, no gene assigned.
- MNXM1024 + MNXM1705 => MNXM256 + MNXM730605 in the cytosol_12. MNXR145928_c12, encoded by HLV40_RS11125 or HLV40_RS11130.
- MNXM1103847 + MNXM256 => MNXM23 + MNXM148281 in the cytosol_12. MNXR154210_c12, encoded by HLV32_RS00960 and HLV32_RS00955.
- MNXM148281 + MNXM1024 => MNXM256 + MNXM730606 in the cytosol_12. MNXR154211_c12, encoded by HLV32_RS09245.
- MNXM256 + MNXM186 => MNXM739946 + MNXM1108350 in the cytosol_12. MNXR110598_c12, encoded by HLV32_RS02925.
- MNXM736417 + MNXM1108350 => MNXM256 + MNXM460 in the cytosol_12. MNXR110599_c12, encoded by HLV32_RS02925.
- MNXM256 + MNXM733314 => MNXM1104056 + MNXM1108350 in the cytosol_12. MNXR143595_c12, encoded by HLV32_RS11080.
- MNXM3 + MNXM1104056 => MNXM1 + MNXM728294 + MNXM1104453 in the cytosol_12. MNXR189826_c12, encoded by HLV32_RS05405 or HLV32_RS06950.
- MNXM1104453 + MNXM736126 => MNXM1 + MNXM11 + MNXM1103365 in the cytosol_12. MNXR152885_c12, encoded by HLV32_RS08030.
- MNXM737340 + MNXM1103365 => MNXM1104647 in the cytosol_12. MNXR189171_c12_r, no gene assigned.
- MNXM1104647 => MNXM737340 + MNXM1103365 in the cytosol_12. MNXR189171_c12, encoded by HLV32_RS02515.
- MNXM737340 + MNXM889 => MNXM732988 in the cytosol_12. MNXR153121_c12, encoded by HLV32_RS07220.
- MNXM1104774 + MNXM732988 => MNXM25 + MNXM733506 in the cytosol_12. MNXR153119_c12, no gene assigned.
- MNXM3 + MNXM25 + MNXM727276 => MNXM40333 + MNXM9 + MNXM1104774 in the cytosol_12. MNXR188878_c12, encoded by HLV40_RS02005.
- MNXM1 + MNXM738702 + MNXM1104774 => MNXM5 + MNXM727276 + MNXM172 in the cytosol_12. MNXR188864_c12, no gene assigned.
- MNXM1 + MNXM738702 + MNXM172 => MNXM5 + MNXM728793 in the cytosol_12. MNXR145015_c12, encoded by HLV32_RS06770 or HLV32_RS10645.
- MNXM5 + MNXM736685 => MNXM1 + MNXM738702 + MNXM1137670 in the cytosol_12. MNXR192036_c12, no gene assigned.
- MNXM1105858 + MNXM1137670 => H2O + MNXM1104316 in the cytosol_12. MNXR191970_c12_r, no gene assigned.
- H2O + MNXM1104316 => MNXM1105858 + MNXM1137670 in the cytosol_12. MNXR191970_c12, encoded by HLV32_RS02185 or HLV32_RS12120.
- MNXM1105858 => MNXM1106065 in the cytosol_12. MNXR192018_c12_r, encoded by HLV32_RS02645 or HLV32_RS09445.
- MNXM1106065 => MNXM1105855 in the cytosol_12. MNXR192017_c12, encoded by HLV32_RS09025.
- MNXM1105855 => MNXM1107898 in the cytosol_12. MNXR145972_c12, encoded by HLV32_RS10860.
- MNXM1103428 + MNXM1107898 => MNXM1 + MNXM1104559 + MNXM1106095 in the cytosol_12. MNXR173116_c12, encoded by HLV32_RS10945 or HLV32_RS11760.
- MNXM3 + MNXM1104559 => MNXM40333 + MNXM1103428 in the cytosol_12. MNXR189751_c12, encoded by HLV32_RS08290.
- MNXM728294 + MNXM1103428 => MNXM40333 + MNXM1104559 in the cytosol_12. MNXR190163_c12, encoded by HLV32_RS04940.
- MNXM1 + MNXM73 + MNXM1104559 => MNXM23 + MNXM1103428 in the cytosol_12. MNXR189836_c12, encoded by HLV32_RS05100 or HLV32_RS11080.
- MNXM1103428 + MNXM1104207 => MNXM1 + MNXM1104559 + MNXM1103302 in the cytosol_12. MNXR189682_c12, encoded by HLV32_RS07530.
- H2O + MNXM1103302 => MNXM9 + MNXM1104207 in the cytosol_12. MNXR188531_c12, encoded by HLV40_RS12390.
- MNXM3 + MNXM1104207 => MNXM1 + MNXM40333 + MNXM1103302 in the cytosol_12. MNXR190860_c12, encoded by HLV32_RS06470.
- H2O + MNXM1103302 => MNXM1104056 + MNXM761 in the cytosol_12. MNXR190816_c12, encoded by HLV40_RS12370.
- MNXM1104056 + MNXM5511 => MNXM733314 + MNXM5412 in the cytosol_12. MNXR143581_c12, encoded by HLV32_RS07435.
- MNXM733314 + MNXM5412 => MNXM1104056 + MNXM5511 in the cytosol_12. MNXR143581_c12_r, encoded by HLV32_RS02925.
- MNXM1104056 => MNXM1103205 in the cytosol_12. MNXR189820_c12_r, encoded by HLV32_RS11025.
- MNXM1104056 + MNXM186 => MNXM733314 + MNXM739946 in the cytosol_12. MNXR152015_c12_r, encoded by HLV32_RS02545 or HLV32_RS10415.
- MNXM733314 + MNXM739946 => MNXM1104056 + MNXM186 in the cytosol_12. MNXR152015_c12, encoded by HLV32_RS00970 and HLV32_RS00965 or HLV32_RS00960.
- MNXM1104056 + MNXM1108350 => MNXM256 + MNXM733314 in the cytosol_12. MNXR143595_c12_r, encoded by HLV32_RS11080.
- MNXM1 + MNXM732866 + MNXM256 => MNXM13 + MNXM739354 in the cytosol_12. MNXR145675_c12, encoded by HLV32_RS00960 and HLV32_RS00955.
- MNXM1024 + MNXM739354 => MNXM256 + MNXM740145 in the cytosol_12. MNXR142260_c12, encoded by HLV32_RS00960 and HLV32_RS00955.
- MNXM1 + MNXM256 + MNXM404 => MNXM13 + MNXM739428 in the cytosol_12. MNXR145679_c12, encoded by HLV32_RS00960 and HLV32_RS00955.
- MNXM1024 + MNXM739428 => MNXM256 + MNXM730790 in the cytosol_12. MNXR144603_c12, encoded by HLV32_RS00960 and HLV32_RS00955.
- MNXM1 + MNXM1103447 + MNXM256 => MNXM13 + MNXM739352 in the cytosol_12. MNXR145677_c12, encoded by HLV32_RS00960 and HLV32_RS00955.
- MNXM1024 + MNXM739352 => MNXM256 + MNXM738205 in the cytosol_12. MNXR142264_c12, encoded by HLV32_RS08710 and HLV32_RS08705.
- MNXM1 + MNXM256 + MNXM20 => MNXM13 + MNXM3480 in the cytosol_12. MNXR105310_c12, encoded by HLV40_RS15605.
- MNXM1024 + MNXM3480 => MNXM256 + MNXM735017 in the cytosol_12. MNXR146793_c12, encoded by HLV40_RS10670 or HLV40_RS10665 and HLV40_RS10660 and HLV40_RS10675.
- MNXM256 + MNXM730606 => MNXM148281 + MNXM1024 in the cytosol_12. MNXR154211_c12_r, no gene assigned.
- MNXM1 + MNXM23 + MNXM1024 => MNXM13 + MNXM730605 in the cytosol_12. MNXR145926_c12, encoded by HLV32_RS00960 and HLV32_RS00955.
- MNXM727276 + MNXM730605 => MNXM1104266 + MNXM1277 in the cytosol_12. MNXR189782_c12, encoded by HLV40_RS13660.
- MNXM46 + H2O + MNXM1104266 => MNXM1 + MNXM727276 + MNXM1107753 in the cytosol_12. MNXR190844_c12, encoded by HLV32_RS00060 and HLV32_RS00055.
- MNXM1107753 => H2O + MNXM1092518 in the cytosol_12. MNXR154367_c12, encoded by HLV40_RS15605.
- H2O + MNXM1092518 => MNXM89661 in the cytosol_12. MNXR191427_c12_r, encoded by HLV40_RS15605.
- MNXM8 + MNXM89661 => MNXM10 + MNXM13 + MNXM20 in the cytosol_12. MNXR100782_c12, encoded by HLV32_RS10465.
- MNXM1 + MNXM10 + MNXM1104270 => MNXM8 + MNXM1104300 in the cytosol_12. MNXR152811_c12, encoded by HLV40_RS13660.
- MNXM1 + MNXM10 + MNXM1104300 => MNXM8 + MNXM727276 + MNXM1017 in the cytosol_12. MNXR153111_c12_r, encoded by HLV32_RS11080.
- MNXM8 + MNXM727276 + MNXM1017 => MNXM1 + MNXM10 + MNXM1104300 in the cytosol_12. MNXR153111_c12, encoded by HLV32_RS11080.
- 2 MNXM1 + MNXM10 + MNXM270 => MNXM8 + MNXM727501 in the cytosol_12. MNXR153584_c12, encoded by HLV40_RS00455 or HLV40_RS04960 or HLV40_RS00220.
- MNXM5 + MNXM727501 => 2 MNXM1 + MNXM738702 + MNXM270 in the cytosol_12. MNXR153582_c12, encoded by HLV40_RS06675 and HLV40_RS11555 or HLV40_RS01005.
- MNXM1 + MNXM9 + MNXM741334 + MNXM289 => H2O + MNXM280 + MNXM729076 + MNXM1094294 in the cytosol_12. MNXR162774_c12, encoded by HLV32_RS10645 or HLV32_RS11305.
- 5 MNXM1 + 3 MNXM738702 + MNXM726339 => 3 H2O + 3 MNXM5 + MNXM124865 in the cytosol_12. MNXR104650_c12, encoded by HLV32_RS01570 or HLV32_RS04710 or HLV32_RS09595 or HLV32_RS10470.
- MNXM124865 + MNXM1094062 => MNXM9 + MNXM738068 in the cytosol_12. MNXR191292_c12, encoded by HLV32_RS01310 or HLV32_RS07300 or (HLV32_RS07290 and HLV32_RS11555).
- MNXM738068 + MNXM739518 => MNXM1 + MNXM26 + MNXM319 in the cytosol_12. MNXR152930_c12, encoded by HLV32_RS08520 or HLV32_RS08500 or (HLV32_RS03870 and HLV32_RS08490) or (HLV32_RS07775 and HLV32_RS10500) or (HLV32_RS08495 and HLV32_RS08500) or (HLV32_RS08490 and HLV32_RS08495 and HLV32_RS08500).
- MNXM1 + MNXM1492 => MNXM13 + MNXM1697 in the cytosol_12. MNXR104843_c12, encoded by HLV32_RS01170.
- MNXM1 + MNXM1101289 + MNXM960 => MNXM11 + MNXM662 in the cytosol_12. MNXR188922_c12, no gene assigned.
- MNXM3 + MNXM662 => MNXM40333 + MNXM256 in the cytosol_12. MNXR104907_c12, encoded by HLV32_RS00905 or HLV32_RS02715.
- MNXM256 + MNXM740145 => MNXM1024 + MNXM739354 in the cytosol_12. MNXR142260_c12_r, encoded by HLV32_RS00960 and HLV32_RS00955.
- MNXM1 + MNXM732866 + MNXM1024 => MNXM13 + MNXM740145 in the cytosol_12. MNXR152648_c12, encoded by HLV32_RS10215.
- MNXM727276 + MNXM740145 => MNXM1104531 + MNXM1277 in the cytosol_12. MNXR153363_c12_r, encoded by HLV32_RS06770.
- MNXM735438 + 2 MNXM1104531 => 2 H2O + 2 MNXM1104781 in the cytosol_12. MNXR190547_c12, encoded by HLV32_RS00815 or HLV32_RS01985.
- H2O + MNXM1104781 => MNXM726149 in the cytosol_12. MNXR151688_c12, encoded by HLV40_RS14425.
- H2O + MNXM726149 => MNXM1 + MNXM727276 + MNXM1105919 in the cytosol_12. MNXR151623_c12, encoded by HLV40_RS11605.
- MNXM8 + MNXM1105919 => MNXM1 + MNXM10 + MNXM305 in the cytosol_12. MNXR145204_c12, encoded by HLV40_RS11130 or HLV40_RS11125.
- MNXM10 + 2 MNXM735438 + 2 MNXM1107903 => MNXM1 + MNXM8 + 2 MNXM732398 in the cytosol_12. MNXR192002_c12, encoded by HLV40_RS15605.
- MNXM1 + 8 MNXM83 + MNXM1103344 => 8 MNXM11 + MNXM1137672 in the cytosol_12. MNXR195387_c12, encoded by HLV32_RS09750.
- H2O + MNXM1137672 => MNXM1 + MNXM9 + MNXM733031 in the cytosol_12. MNXR146667_c12, encoded by HLV32_RS04645 or (HLV32_RS02810 and HLV32_RS04645).
- H2O + 2 MNXM1 + MNXM733673 => 2 MNXM729302 + MNXM69 + MNXM13 in the cytosol_12. MNXR105091_c12, no gene assigned.
- H2O + MNXM8 + MNXM69 => 2 MNXM1 + MNXM10 + MNXM291 in the cytosol_12. MNXR100304_c12, encoded by HLV32_RS12980.
- MNXM1 + MNXM10 + MNXM963 => MNXM8 + MNXM341 in the cytosol_12. MNXR107148_c12_r, no gene assigned.
- H2O + MNXM8 + MNXM734590 => 2 MNXM1 + MNXM10 + MNXM222 in the cytosol_12. MNXR100060_c12, encoded by HLV32_RS06480.
- MNXM1 + MNXM10 + MNXM731281 => MNXM8 + MNXM1018 in the cytosol_12. MNXR152733_c12_r, no gene assigned.
- MNXM8 + MNXM1093004 => MNXM216 + MNXM1093002 in the cytosol_12. MNXR157533_c12, encoded by HLV32_RS09610.
- H2O + MNXM1093002 => MNXM1 + MNXM1104545 + MNXM1093004 in the cytosol_12. MNXR157537_c12, no gene assigned.
- H2O + MNXM1104545 => 2 MNXM1 + MNXM728294 + MNXM1104056 in the cytosol_12. MNXR152012_c12, encoded by HLV32_RS02675 or HLV32_RS02945.
- MNXM1104056 + MNXM761 => H2O + MNXM1103302 in the cytosol_12. MNXR190816_c12_r, encoded by HLV40_RS05645 or HLV40_RS10655 or HLV40_RS12845 or HLV40_RS09905 or HLV40_RS10655.
- MNXM1103302 + MNXM740943 => MNXM66 + MNXM732256 in the cytosol_12. MNXR147433_c12_r, encoded by HLV32_RS01280.
- MNXM736328 + MNXM66 => MNXM1 + MNXM1103302 + MNXM5272 in the cytosol_12. MNXR102590_c12, no gene assigned.
- 45 MNXM1 + 45 MNXM1103302 + MNXM7696 => MNXM2843 + 45 MNXM740148 in the cytosol_12. MNXR136194_c12_r, encoded by HLV32_RS05800.
- MNXM2843 + 45 MNXM740148 => 45 MNXM1 + 45 MNXM1103302 + MNXM7696 in the cytosol_12. MNXR136194_c12, encoded by HLV32_RS05800.
- MNXM1103302 + MNXM11392 => MNXM66 + MNXM8379 in the cytosol_12. MNXR136255_c12_r, encoded by HLV32_RS02620.
- MNXM736325 + MNXM66 => MNXM1 + MNXM1103302 + MNXM5271 in the cytosol_12. MNXR102591_c12, no gene assigned.
- MNXM1103302 + MNXM11358 => MNXM66 + MNXM8377 in the cytosol_12. MNXR136256_c12_r, encoded by HLV32_RS02620.
- MNXM736316 + MNXM66 => MNXM1 + MNXM1103302 + MNXM739994 in the cytosol_12. MNXR145990_c12, no gene assigned.
- MNXM1103302 + MNXM11398 => MNXM66 + MNXM8382 in the cytosol_12. MNXR136257_c12_r, encoded by HLV32_RS02620.
- MNXM736453 + MNXM66 => MNXM1 + MNXM1103302 + MNXM739997 in the cytosol_12. MNXR145992_c12, no gene assigned.
- MNXM1103302 + MNXM11396 => MNXM66 + MNXM8381 in the cytosol_12. MNXR136258_c12_r, encoded by HLV32_RS02620.
- MNXM736319 + MNXM66 => MNXM1 + MNXM1103302 + MNXM5269 in the cytosol_12. MNXR102596_c12, no gene assigned.
- MNXM1103302 + MNXM11360 => MNXM66 + MNXM8378 in the cytosol_12. MNXR136259_c12_r, encoded by HLV32_RS02620.
- MNXM12236 + MNXM66 => MNXM77 + MNXM89812 in the cytosol_12. MNXR135017_c12, encoded by HLV32_RS00965 and HLV32_RS00960 and HLV32_RS02535.
- MNXM1 + MNXM738702 + MNXM77 => MNXM5 + MNXM66 in the cytosol_12. MNXR99877_c12, no gene assigned.
- MNXM5 + MNXM1103903 => MNXM1 + MNXM738702 + MNXM730402 in the cytosol_12. MNXR145250_c12, encoded by HLV32_RS08970.
- 4 MNXM1 + MNXM414 => 4 MNXM13 + MNXM735625 in the cytosol_12. MNXR105140_c12, encoded by HLV32_RS06505 or HLV32_RS08685.
- 2 MNXM1102072 + MNXM735625 => 2 MNXM1103313 + 2 MNXM13 + 2 MNXM738804 + MNXM351 in the cytosol_12. MNXR190830_c12, encoded by HLV40_RS02030 or HLV40_RS10150 and HLV40_RS10155 and HLV40_RS16600 and HLV40_RS03990.
- H2O + MNXM1103313 => MNXM168 + MNXM736134 in the cytosol_12. MNXR152703_c12, encoded by HLV32_RS06300 or HLV32_RS07935.
- MNXM168 + MNXM1108138 => MNXM9 + MNXM625 in the cytosol_12. MNXR146171_c12_r, encoded by HLV32_RS05110 or HLV32_RS05115.
- MNXM3 + MNXM625 => MNXM1 + MNXM40333 + MNXM432 in the cytosol_12. MNXR97079_c12, encoded by HLV32_RS11280.
- MNXM1 + MNXM1106093 => MNXM1104266 + MNXM13 in the cytosol_12. MNXR188377_c12, encoded by HLV32_RS09030.
- MNXM1104266 + MNXM1106156 => MNXM727276 + MNXM1104585 in the cytosol_12. MNXR190496_c12, encoded by HLV32_RS00095 or HLV32_RS01005.
- MNXM727276 + MNXM1104585 => MNXM1104266 + MNXM1106156 in the cytosol_12. MNXR190496_c12_r, encoded by HLV32_RS00095 or HLV32_RS01005.
- MNXM1104266 + MNXM1093479 => MNXM727276 + MNXM1104685 in the cytosol_12. MNXR190501_c12, no gene assigned.
- MNXM1 + MNXM738702 + MNXM1104685 => MNXM5 + MNXM4928 in the cytosol_12. MNXR188798_c12, encoded by HLV32_RS11155.
- MNXM5 + MNXM4928 => MNXM1 + MNXM738702 + MNXM1104685 in the cytosol_12. MNXR188798_c12_r, encoded by HLV32_RS11155.
- MNXM727276 + MNXM1104685 => MNXM1104266 + MNXM1093479 in the cytosol_12. MNXR190501_c12_r, encoded by HLV32_RS06930.
- MNXM1 + MNXM1093479 + MNXM1105937 => MNXM1105762 + MNXM1106007 in the cytosol_12. MNXR192397_c12, encoded by HLV40_RS05645 or HLV40_RS10655 or HLV40_RS12845 or HLV40_RS09905 or HLV40_RS10655.
- MNXM737340 + MNXM1105762 => MNXM25 + MNXM1105936 in the cytosol_12. MNXR192659_c12, no gene assigned.
- MNXM1105936 + MNXM1104535 => MNXM1105762 + MNXM1104459 in the cytosol_12. MNXR192634_c12, encoded by HLV32_RS12970.
- MNXM3 + MNXM60 + MNXM1104459 => MNXM1 + MNXM40333 + MNXM9 + MNXM1137668 in the cytosol_12. MNXR195395_c12, encoded by HLV32_RS00790.
- H2O + MNXM1137668 => MNXM1104235 in the cytosol_12. MNXR195397_c12, encoded by HLV32_RS00305 or HLV32_RS00625 or HLV32_RS05310 or HLV32_RS08645.
- MNXM1104235 => H2O + MNXM1137668 in the cytosol_12. MNXR195397_c12_r, encoded by HLV32_RS00305 or HLV32_RS00625 or HLV32_RS05310 or HLV32_RS08645.
- MNXM1 + MNXM1093495 => MNXM13 + MNXM20 in the cytosol_12. MNXR105305_c12, encoded by HLV32_RS06645.
- MNXM20 + MNXM733010 => MNXM741173 + MNXM894 in the cytosol_12. MNXR148082_c12, encoded by HLV32_RS10850.
- MNXM3 + MNXM741173 + MNXM722728 => MNXM1 + MNXM40333 + MNXM9 + MNXM281 in the cytosol_12. MNXR140043_c12, encoded by HLV32_RS10670.
- 2 MNXM1 + MNXM735438 + MNXM291 => MNXM732620 + 2 MNXM13 in the cytosol_12. MNXR106446_c12, encoded by HLV32_RS05815.
- MNXM732620 + MNXM738804 => H2O + MNXM1106044 in the cytosol_12. MNXR189722_c12, encoded by HLV32_RS08520 or HLV32_RS08500.
- MNXM741334 + MNXM1106044 => H2O + MNXM729076 + MNXM738804 in the cytosol_12. MNXR145591_c12, encoded by HLV32_RS05735.
- H2O + MNXM3 + MNXM738804 => MNXM9 + MNXM11 + MNXM1102072 in the cytosol_12. MNXR188373_c12, encoded by HLV32_RS10945.
- MNXM1102072 + MNXM2178 => MNXM1 + MNXM1102167 + MNXM509 in the cytosol_12. MNXR190674_c12, encoded by HLV32_RS07195.
- H2O + MNXM1102167 => MNXM168 + MNXM731818 in the cytosol_12. MNXR152916_c12, encoded by HLV32_RS02380.
- MNXM168 + MNXM731818 => H2O + MNXM1102167 in the cytosol_12. MNXR152916_c12_r, encoded by HLV32_RS09030.
- MNXM1 + MNXM1102167 + MNXM3509 => MNXM1102072 + MNXM761 in the cytosol_12. MNXR190872_c12_r, encoded by HLV32_RS08275.
- MNXM1102072 + MNXM761 => MNXM1 + MNXM1102167 + MNXM3509 in the cytosol_12. MNXR190872_c12, encoded by HLV32_RS08260.
- MNXM1 + MNXM1102167 + MNXM300 => MNXM29 + MNXM1102072 in the cytosol_12. MNXR188155_c12_r, encoded by HLV32_RS04565.
- 2 MNXM1102072 + MNXM1020 + MNXM1107418 => 2 MNXM1103313 + 2 MNXM738804 + MNXM304 in the cytosol_12. MNXR144570_c12, encoded by HLV32_RS00505.
- H2O + MNXM1103313 => MNXM168 + MNXM1108220 in the cytosol_12. MNXR192383_c12, encoded by HLV32_RS00180.
- MNXM168 + MNXM1108220 => H2O + MNXM1103313 in the cytosol_12. MNXR192383_c12_r, encoded by HLV32_RS00180.
- H2O + MNXM1103313 => MNXM168 + MNXM736136 in the cytosol_12. MNXR152705_c12, encoded by HLV32_RS11150.
- MNXM168 + MNXM733374 => MNXM3 + MNXM1104543 in the cytosol_12. MNXR146575_c12_r, encoded by HLV32_RS02200.
- MNXM3 + MNXM1104543 => MNXM168 + MNXM733374 in the cytosol_12. MNXR146575_c12, encoded by HLV32_RS02200.
- MNXM168 + MNXM736136 => H2O + MNXM1103313 in the cytosol_12. MNXR152705_c12_r, encoded by HLV32_RS06370.
- MNXM1 + MNXM1103313 + MNXM738804 + MNXM1100966 + MNXM8975 => MNXM1103553 + MNXM1102072 + MNXM36 in the cytosol_12. MNXR122271_c12_r, encoded by HLV40_RS01130.
- MNXM1102072 + MNXM123 => MNXM1 + MNXM1102167 + MNXM738804 in the cytosol_12. MNXR188219_c12, encoded by HLV32_RS02710 or HLV32_RS10955.
- MNXM1 + MNXM1102167 + MNXM726760 => MNXM1102072 + MNXM3507 in the cytosol_12. MNXR107476_c12_r, encoded by HLV32_RS10945 or HLV32_RS11760.
- MNXM29 + MNXM1102072 => MNXM1 + MNXM1102167 + MNXM300 in the cytosol_12. MNXR188155_c12, encoded by HLV32_RS04225 or HLV32_RS10800.
- MNXM1 + MNXM1102167 + MNXM573 => MNXM1102072 + MNXM726800 in the cytosol_12. MNXR108123_c12_r, no gene assigned.
- MNXM1102072 + MNXM3507 => MNXM1 + MNXM1102167 + MNXM726760 in the cytosol_12. MNXR107476_c12, encoded by HLV32_RS10945 or HLV32_RS11760.
- MNXM1 + MNXM1102167 + MNXM858 => MNXM1102072 + MNXM4498 in the cytosol_12. MNXR110361_c12_r, encoded by HLV32_RS10985.
- MNXM1102072 + MNXM726800 => MNXM1 + MNXM1102167 + MNXM573 in the cytosol_12. MNXR108123_c12, encoded by HLV32_RS06770.
- MNXM1 + MNXM1102167 + MNXM880 => MNXM1102072 + MNXM739671 in the cytosol_12. MNXR143579_c12_r, encoded by HLV32_RS10985.
- MNXM1102072 + MNXM738369 => MNXM1 + MNXM1102167 + MNXM731707 in the cytosol_12. MNXR146376_c12, encoded by HLV32_RS06770.
- MNXM1 + MNXM1102167 + MNXM2283 => MNXM1102072 + MNXM3506 in the cytosol_12. MNXR110363_c12_r, encoded by HLV32_RS10985.
- MNXM1102072 + MNXM4498 => MNXM1 + MNXM1102167 + MNXM858 in the cytosol_12. MNXR110361_c12, encoded by HLV32_RS10985.
- MNXM1 + MNXM1102167 + MNXM2865 => MNXM1102072 + MNXM735225 in the cytosol_12. MNXR110364_c12_r, encoded by HLV32_RS02925.
- MNXM1102072 + MNXM739671 => MNXM1 + MNXM1102167 + MNXM880 in the cytosol_12. MNXR143579_c12, encoded by HLV32_RS10985.
- MNXM1102167 + MNXM92449 => MNXM1102072 + MNXM92324 in the cytosol_12. MNXR108440_c12_r, encoded by HLV32_RS00970.
- MNXM1102072 + MNXM3506 => MNXM1 + MNXM1102167 + MNXM2283 in the cytosol_12. MNXR110363_c12, encoded by HLV32_RS10985.
- MNXM1 + MNXM1102167 + MNXM232 => MNXM1102072 + MNXM1104278 in the cytosol_12. MNXR149256_c12_r, encoded by HLV40_RS03980.
- MNXM1102072 + MNXM735225 => MNXM1 + MNXM1102167 + MNXM2865 in the cytosol_12. MNXR110364_c12, encoded by HLV32_RS02925.
- MNXM1 + MNXM1102167 + MNXM2152 => MNXM1102072 + MNXM414 in the cytosol_12. MNXR110922_c12_r, encoded by HLV40_RS05705 or HLV40_RS11835.
- MNXM1102072 + MNXM35431 => MNXM1 + MNXM1102167 + MNXM1106873 in the cytosol_12. MNXR153385_c12, encoded by HLV32_RS02925.
- MNXM1 + MNXM1102167 + MNXM1104227 => MNXM1102072 + MNXM90444 in the cytosol_12. MNXR189261_c12_r, encoded by HLV40_RS09805.
- MNXM1102072 + MNXM92324 => MNXM1102167 + MNXM92449 in the cytosol_12. MNXR108440_c12, encoded by HLV32_RS00970.
- MNXM1102167 + MNXM739345 => MNXM1102072 + MNXM2152 in the cytosol_12. MNXR149828_c12_r, encoded by HLV40_RS04635.
- MNXM1102072 + MNXM1107765 => MNXM1 + MNXM1102167 + MNXM1108276 in the cytosol_12. MNXR153285_c12, encoded by HLV32_RS00960 and HLV32_RS00955.